A KEGG organism pathway
Organism: Bacillus subtilis subsp. natto BEST195 (Prokaryotes > Bacteria > Bacilli > Bacillus)
Derived from the reference map by orthology, which does not show that the pathway is active here.

Reaction sequence 1
(1) D-Glucose 1-phosphate => dTDP-glucose. dTTP + D-Glucose 1-phosphate <=> Diphosphate + dTDP-glucose (R02328, EC 2.7.7.24). Catalysed by glucose-1-phosphate thymidylyltransferase: spsI (BSNT_10444).
(2) dTDP-glucose => dTDP-4-oxo-6-deoxy-D-glucose. dTDP-glucose <=> dTDP-4-oxo-6-deoxy-D-glucose + H2O (R06513, EC 4.2.1.46). Catalysed by dTDP-glucose 4,6-dehydratase: spsJ (BSNT_10443).
(3) dTDP-4-oxo-6-deoxy-D-glucose <=> dTDP-4-dehydro-beta-L-rhamnose (R06514, EC 5.1.3.13). Catalysed by dTDP-4-dehydrorhamnose 3,5-epimerase: spsL (BSNT_10441).
(4) dTDP-4-dehydro-beta-L-rhamnose => dTDP-L-rhamnose. dTDP-L-rhamnose + NADP+ <=> dTDP-4-dehydro-beta-L-rhamnose + NADPH + H+ (R02777, EC 1.1.1.133). Catalysed by dTDP-4-dehydrorhamnose reductase: spsK (BSNT_10442).

Further reactions
* D-Glucose 1-phosphate <=> D-Glucose 6-phosphate (R08639, EC 5.4.2.2). Catalysed by phosphoglucomutase: yhxB (BSNT_07363).
* 1D-myo-Inositol 3-phosphate => myo-Inositol. 1D-myo-Inositol 3-phosphate + H2O <=> myo-Inositol + Orthophosphate (R01187, EC 3.1.3.25). Catalysed by myo-inositol-1(or 4)-monophosphatase: yktC (BSNT_07969).
* myo-Inositol => 2,4,6/3,5-Pentahydroxycyclohexanone. myo-Inositol + NAD+ <=> 2,4,6/3,5-Pentahydroxycyclohexanone + NADH + H+ (R01183, EC 1.1.1.18). Catalysed by myo-inositol 2-dehydrogenase / D-chiro-inositol 1-dehydrogenase: yrbE (BSNT_09178), idh (BSNT_10657).
* D-Glucose => D-Glucose 6-phosphate. ATP + D-Glucose <=> ADP + D-Glucose 6-phosphate (R00299, EC 2.7.1.2). Catalysed by glucokinase: glcK (BSNT_08927).

This pathway is Streptomycin biosynthesis - Bacillus subtilis subsp. natto BEST195.
KEGG pathway bso00521
Class: Metabolism > Biosynthesis of other secondary metabolites

Modules complete in this genome
* dTDP-L-Rha biosynthesis, Glc-1P => dTDP-L-Rha (M00793)
